Reactions with no subsystem in an organism or community that the file does not name (part 1 of 2)
Subsystem of Generated from BioCyc Pathway/Genome Database (eriwitt/SBMLComp), a genome-scale metabolic model of an organism or community that the file does not name. It holds 364 reactions and 292 genes.

reaction | equation | compartment | EC | gene rule | PMID
RXN-14224: 2-Propyn-1-al:NAD+ oxidoreductase | prop-2-ynal + NAD+ + H2O => propynoate + NADH + 2 H+ | CCO-CYTOSOL | 1.2.1.3 | SFUM_RS06815 | -
TRNA-PSEUDOURIDINE-SYNTHASE-I-RXN: PSUI | a uridine38-40 in tRNA <=> a pseudouridine38-40 in tRNA | CCO-CYTOSOL | 5.4.99.12 | (SFUM_RS18915) or (SFUM_RS06000) or (SFUM_RS08615) or (SFUM_RS09945) | -
_1.5.1.9-RXN: 1.5.1.9-RXN | L-saccharopine + H2O + NAD+ <=> L-glutamate + (S)-2-amino-6-oxohexanoate + NADH + H+ | CCO-CYTOSOL | 1.5.1.9 | SFUM_RS09925 | -
_5-OXOPROLINASE-ATP-HYDROLYSING-RXN: 5-OXOPROLINASE-ATP-HYDROLYSING-RXN | 5-oxo-L-proline + 2 H2O + ATP <=> H+ + L-glutamate + phosphate + ADP | CCO-CYTOSOL | 3.5.2.9 | SFUM_RS20910 | -
RXN-17808 | hydroxypyruvaldehyde phosphate + H2O + NAD+ => 3-phosphooxypyruvate + NADH + 2 H+ | CCO-CYTOSOL | 1.2.1.3 | SFUM_RS06815 | -
_2.1.1.130-RXN: 2.1.1.130-RXN | S-adenosyl-L-methionine + precorrin-2 => H+ + S-adenosyl-L-homocysteine + precorrin-3A | CCO-CYTOSOL | 2.1.1.130 | SFUM_RS11050 | -
S-ADENOSYLHOMOCYSTEINE-DEAMINASE-RXN: S-Adenosyl-L-homocysteine aminohydrolase | S-adenosyl-L-homocysteine + H2O => ammonium + S-Inosyl-L-homocysteine | CCO-CYTOSOL | 3.5.4.28 | SFUM_RS15355 | -
_1.15.1.2-RXN: 1.15.1.2-RXN | superoxide + a reduced rubredoxin + 2 H+ <=> hydrogen peroxide + an oxidized rubredoxin | CCO-CYTOSOL | 1.15.1.2 | SFUM_RS20085 | -
_2.1.1.131-RXN: 2.1.1.131-RXN | S-adenosyl-L-methionine + precorrin-3B => 2 H+ + precorrin-4 + S-adenosyl-L-homocysteine | CCO-CYTOSOL | 2.1.1.131 | SFUM_RS11010 | -
_2.1.1.133-RXN: 2.1.1.133-RXN | S-adenosyl-L-methionine + precorrin-4 => precorrin-5 + S-adenosyl-L-homocysteine + H+ | CCO-CYTOSOL | 2.1.1.133 | SFUM_RS11020 | -
RXN0-1281 | a uridine in tRNA + NADPH + H+ => a 5,6-dihydrouridine in tRNA + NADP+ | CCO-CYTOSOL | 1.1.1.- | SFUM_RS09365 | -
_4-CARBOXYMUCONOLACTONE-DECARBOXYLASE-RXN: 4-CARBOXYMUCONOLACTONE-DECARBOXYLASE-RXN | H+ + (2-carboxy-2,5-dihydro-5-oxofuran-2-yl)-acetate <=> CO2 + (4,5-dihydro-5-oxofuran-2-yl)-acetate | CCO-CYTOSOL | 4.1.1.44 | SFUM_RS10855 | -
_3-OXOADIPATE-ENOL-LACTONASE-RXN: 3-OXOADIPATE-ENOL-LACTONASE-RXN | H2O + (4,5-dihydro-5-oxofuran-2-yl)-acetate => H+ + 3-oxoadipate | CCO-CYTOSOL | 3.1.1.24 | (SFUM_RS15420) or (SFUM_RS15630) | -
_1.2.1.25-RXN: 1.2.1.25-RXN | 3-methyl-2-oxobutanoate + coenzyme A + NAD+ <=> isobutanoyl-CoA + CO2 + NADH | CCO-CYTOSOL | 1.2.1.25 | SFUM_RS01540 | -
_1.2.7.7-RXN: 1.2.7.7-RXN | 3-methyl-2-oxobutanoate + coenzyme A + 2 an oxidized ferredoxin [iron-sulfur] cluster <=> isobutanoyl-CoA + CO2 + 2 a reduced ferredoxin [iron-sulfur] cluster + H+ | CCO-CYTOSOL | 1.2.7.7 | SFUM_RS14485 | -
RXN-9944 | 2 a reduced ferredoxin [iron-sulfur] cluster + an oxidized thioredoxin + 2 H+ => 2 an oxidized ferredoxin [iron-sulfur] cluster + a reduced thioredoxin | CCO-CYTOSOL | 1.8.7.2 | SFUM_RS01780 | -
_2-OXOBUTYRATE-SYNTHASE-RXN: 2-OXOBUTYRATE-SYNTHASE-RXN | 2-oxobutanoate + 2 an oxidized ferredoxin [iron-sulfur] cluster + coenzyme A <=> propanoyl-CoA + 2 a reduced ferredoxin [iron-sulfur] cluster + CO2 + H+ | CCO-CYTOSOL | 1.2.7.- | (SFUM_RS00095) or (SFUM_RS06090) | -
RXN-14474 | a 2-oxo carboxylate + coenzyme A + 2 an oxidized ferredoxin [iron-sulfur] cluster <=> an acyl-CoA + CO2 + 2 a reduced ferredoxin [iron-sulfur] cluster + H+ | CCO-CYTOSOL | 1.2.7.11 | (SFUM_RS00095) or (SFUM_RS06090) | -
_1.2.7.5-RXN: 1.2.7.5-RXN | an aldehyde + H2O + 2 an oxidized ferredoxin [iron-sulfur] cluster <=> a carboxylate + 3 H+ + 2 a reduced ferredoxin [iron-sulfur] cluster | CCO-CYTOSOL | 1.2.7.5 | (SFUM_RS21020) or (SFUM_RS05615) or (SFUM_RS07660) or (SFUM_RS11820) | -
ACYLPHOSPHATASE-RXN: 1,3-diphosphoglycerate phosphatase | H2O + an acyl phosphate <=> phosphate + a carboxylate + H+ | CCO-CYTOSOL | 3.6.1.7 | SFUM_RS07405 | -
_1.2.7.8-RXN: 1.2.7.8-RXN | (indol-3-yl)pyruvate + coenzyme A + 2 an oxidized ferredoxin [iron-sulfur] cluster <=> S-2-(indol-3 yl)acetyl-CoA + CO2 + 2 a reduced ferredoxin [iron-sulfur] cluster + H+ | CCO-CYTOSOL | 1.2.7.8 | (SFUM_RS21000) or (SFUM_RS01965) or (SFUM_RS01970) | -
RXN0-5468 | a reduced thioredoxin + an organic hydroperoxide => an oxidized thioredoxin + an alcohol + H2O | CCO-CYTOSOL | 1.11.1.15 | (SFUM_RS12110) or (SFUM_RS13190) or (SFUM_RS07820) | -
RXN-8668: MsrA | a [protein]-L-methionine + an oxidized thioredoxin + H2O <=> a protein-L-methionine-(S)-S-oxide + a reduced thioredoxin | CCO-CYTOSOL | 1.8.4.11 | (SFUM_RS12060) or (SFUM_RS13315) or (SFUM_RS13320) | -
RIBONUCLEOSIDE-DIP-REDUCTI-RXN-CPD0-2231/Ox-Thioredoxin/WATER//IDP/Red-Thioredoxin.52. | IDP + a reduced thioredoxin => dIDP + an oxidized thioredoxin + H2O | CCO-CYTOSOL | 1.17.4.1 | SFUM_RS01325 | -
_1.8.4.12-RXN: 1.8.4.12-RXN | a [protein]-L-methionine + an oxidized thioredoxin + H2O <=> a protein-L-methionine-(R)-S-oxide + a reduced thioredoxin | CCO-CYTOSOL | 1.8.4.12 | SFUM_RS13315 | -
RXN-14256 | cobyrinate + L-glutamine + ATP + H2O => cob(II)yrinate c-monoamide + L-glutamate + ADP + phosphate + H+ | CCO-CYTOSOL | - | (SFUM_RS20830) or (SFUM_RS07190) or (SFUM_RS08990) | -
RXN-14257 | cob(II)yrinate c-monoamide + L-glutamine + ATP + H2O => cob(II)yrinate a,c-diamide + L-glutamate + ADP + phosphate + H+ | CCO-CYTOSOL | - | (SFUM_RS20830) or (SFUM_RS07190) or (SFUM_RS08990) | -
RXN-11601: 23S rRNA (uracil1939-C5)-methyltransferase | S-adenosyl-L-methionine + a uracil1939 in 23S rRNA => a 5-methyluracil1939 in 23S rRNA + S-adenosyl-L-homocysteine + H+ | CCO-CYTOSOL | 2.1.1.190 | SFUM_RS01480 | -
_4.1.1.81-RXN: 4.1.1.81-RXN | L-threonine 3-O-phosphate + H+ <=> (R)-1-amino-2-propanol O-2-phosphate + CO2 | CCO-CYTOSOL | 4.1.1.81 | SFUM_RS08975 | -
_4OHBENZOATE-OCTAPRENYLTRANSFER-RXN: 4OHBENZOATE-OCTAPRENYLTRANSFER-RXN | all-trans-octaprenyl diphosphate + 4-hydroxybenzoate => 3-octaprenyl-4-hydroxybenzoate + diphosphate | CCO-CYTOSOL | 2.5.1.39 | SFUM_RS01475 | -
ENOYL-ACP-REDUCT-NADPH-RXN-DOCOSAPENTAENOYL-ACP/NADP//DOCOSAPENTAENOYL-2-ENOYL-ACP/NADPH/PROTON.69. | a docosapentaenoyl [acp] + NADP+ <=> docosapentaenoyl-2-enoyl [acp] + NADPH + H+ | CCO-CYTOSOL | 1.3.1.10, 1.3.1.39, 1.3.1.104, 2.3.1.85, 2.3.1.86 | (SFUM_RS04515) or (SFUM_RS05845) | -
_3-HYDROXYDECANOYL-ACP-DEHYDR-RXN-3-HYDROXY-DOCOSAPENTAENOYL-ACP//DOCOSAPENTAENOYL-2-ENOYL-ACP/WATER.67.: 3-HYDROXYDECANOYL-ACP-DEHYDR-RXN-3-HYDROXY-DOCOSAPENTAENOYL-ACP//DOCOSAPENTAENOYL-2-ENOYL-ACP/WATER.67. | a (3R)-3-hydroxy-docosapentaenoyl-[acp] <=> docosapentaenoyl-2-enoyl [acp] + H2O | CCO-CYTOSOL | 2.3.1.85, 2.3.1.86, 4.2.1.59 | (SFUM_RS16340) or (SFUM_RS04515) or (SFUM_RS05845) | -
ENOYL-ACP-REDUCT-NADPH-RXN-dihomogammalinolenoyl-acp/NADP//dihomogammalinolenoyl-2-enoyl-acp/NADPH/PROTON.79. | a dihomo gamma linolenoyl [acp] + NADP+ <=> dihomo gamma linolenoyl-2-enoyl [acp] + NADPH + H+ | CCO-CYTOSOL | 1.3.1.10, 1.3.1.39, 1.3.1.104, 2.3.1.85, 2.3.1.86 | (SFUM_RS04515) or (SFUM_RS05845) | -
_3-HYDROXYDECANOYL-ACP-DEHYDR-RXN-3-hydroxy-gammalinolenoyl-acp//dihomogammalinolenoyl-2-enoyl-acp/WATER.71.: 3-HYDROXYDECANOYL-ACP-DEHYDR-RXN-3-hydroxy-gammalinolenoyl-acp//dihomogammalinolenoyl-2-enoyl-acp/WATER.71. | a (3R)-3-hydroxy-dihomo gamma linolenoyl [acp] <=> dihomo gamma linolenoyl-2-enoyl [acp] + H2O | CCO-CYTOSOL | 2.3.1.85, 2.3.1.86, 4.2.1.59 | (SFUM_RS16340) or (SFUM_RS04515) or (SFUM_RS05845) | -
ENOYL-ACP-REDUCT-NADPH-RXN-Behenoyl-ACPs/NADP//trans-delta2-behenoyl-ACPs/NADPH/PROTON.60. | a behenoyl-[acp] + NADP+ <=> a trans-docos-2-enoyl-[acp] + NADPH + H+ | CCO-CYTOSOL | 1.3.1.10, 1.3.1.39, 1.3.1.104, 2.3.1.85, 2.3.1.86 | (SFUM_RS04515) or (SFUM_RS05845) | -
ENOYL-ACP-REDUCT-NADPH-RXN-Cerotoyl-ACPs/NADP//Trans-D2-hexacos-2-enoyl-ACPs/NADPH/PROTON.63. | a cerotoyl-[acp] + NADP+ <=> a trans-hexacos-2-enoyl-[acp] + NADPH + H+ | CCO-CYTOSOL | 1.3.1.10, 1.3.1.39, 1.3.1.104, 2.3.1.85, 2.3.1.86 | (SFUM_RS04515) or (SFUM_RS05845) | -
ENOYL-ACP-REDUCT-NADPH-RXN-Arachidoyl-ACPs/NADP//trans-delta2-arachidoyl-ACPs/NADPH/PROTON.64. | an arachidoyl-[acp] + NADP+ <=> a trans-eicos-2-enoyl-[acp] + NADPH + H+ | CCO-CYTOSOL | 1.3.1.10, 1.3.1.39, 1.3.1.104, 2.3.1.85, 2.3.1.86 | (SFUM_RS04515) or (SFUM_RS05845) | -
ENOYL-ACP-REDUCT-NADPH-RXN-Lignoceroyl-ACPs/NADP//trans-delta2-lignoceroyl-ACPs/NADPH/PROTON.66. | a lignoceroyl-[acp] + NADP+ <=> a trans-tetracos-2-enoyl-[acp] + NADPH + H+ | CCO-CYTOSOL | 1.3.1.10, 1.3.1.39, 1.3.1.104, 2.3.1.85, 2.3.1.86 | (SFUM_RS04515) or (SFUM_RS05845) | -
_3-OXOACYL-ACP-REDUCT-RXN-R-3-hydroxybehenoyl-ACPs/NADP//3-oxo-behenoyl-ACPs/NADPH/PROTON.64.: 3-OXOACYL-ACP-REDUCT-RXN-R-3-hydroxybehenoyl-ACPs/NADP//3-oxo-behenoyl-ACPs/NADPH/PROTON.64. | a 3-oxo-behenoyl-[acp] + NADPH + H+ => a (3R)-3-hydroxybehenoyl-[acp] + NADP+ | CCO-CYTOSOL | 1.1.1.100, 2.3.1.85, 2.3.1.86 | (SFUM_RS07145) or (SFUM_RS04515) or (SFUM_RS05845) | -
_3-OXOACYL-ACP-REDUCT-RXN-3-hydroxy-gammalinolenoyl-acp/NADP//3-oxo-dihomogammalinolenoyl-acp/NADPH/PROTON.81.: 3-OXOACYL-ACP-REDUCT-RXN-3-hydroxy-gammalinolenoyl-acp/NADP//3-oxo-dihomogammalinolenoyl-acp/NADPH/PROTON.81. | a 3-oxo-dihomo gamma linolenoyl-[acp] + NADPH + H+ => a (3R)-3-hydroxy-dihomo gamma linolenoyl [acp] + NADP+ | CCO-CYTOSOL | 1.1.1.100, 2.3.1.85, 2.3.1.86 | (SFUM_RS07145) or (SFUM_RS04515) or (SFUM_RS05845) | -
_3.1.4.45-RXN: 3.1.4.45-RXN | an alpha-D-GlcNAc-(phospho)-3-alpha-D-Man-(1->2)-alpha-D-Man-(1->2)-alpha-D-Man-(1->3)-[alpha-D-Man-(1->2)-alpha-D-Man-(1->3)-[alpha-D-Man-(1->6)]-alpha-D-Man-(1->6)]-beta-D-Man-(1->4)-beta-D-GlcNAc-(1->4)-alpha-D-GlcNAc-L-asparaginyl-[lysosomal protein] + H2O => a 3-phospho-alpha-D-Man-(1->2)-alpha-D-Man-(1->2)-alpha-D-Man-(1->3)-[alpha-D-Man-(1->2)-alpha-D-Man-(1->3)-[alpha-D-Man-(1->6)]-alpha-D-Man-(1->6)]-beta-D-Man-(1->4)-beta-D-GlcNAc-(1->4)-alpha-D-GlcNAc-L-asparaginyl-[lysosomal protein] + N-acetyl-beta-D-glucosamine + H+ | CCO-CYTOSOL | 3.1.4.45 | SFUM_RS01265 | -
RXN-11598: 16S rRNA (uracil1498-N3)-methyltransferase | S-adenosyl-L-methionine + a uracil1498 in 16S rRNA => S-adenosyl-L-homocysteine + an N3-methyluracil1498 in 16S rRNA + H+ | CCO-CYTOSOL | 2.1.1.193 | SFUM_RS01110 | -
RXN-13008 | a 3-oxo-docosapentaenoyl [acp] + NADPH + H+ => a (3R)-3-hydroxy-docosapentaenoyl-[acp] + NADP+ | CCO-CYTOSOL | 1.1.1.100, 2.3.1.85, 2.3.1.86 | (SFUM_RS05845) or (SFUM_RS04515) or (SFUM_RS07145) | -
RXN-14992: RXN0-1241 | S-adenosyl-L-methionine + a [release factor]-L-glutamine => a [release factor]-N5-methyl-L-glutamine + S-adenosyl-L-homocysteine + H+ | CCO-CYTOSOL | 2.1.1.297 | SFUM_RS08855 | -
_6.3.5.7-RXN: 6.3.5.7-RXN | L-glutamine + an L-glutamyl-[tRNAGln] + ATP + H2O => L-glutamate + an L-glutaminyl-[tRNAGln] + phosphate + ADP + H+ | CCO-CYTOSOL | 6.3.5.7 | (SFUM_RS17395) or (SFUM_RS18090) or (SFUM_RS08810) | -
_2-METHYLCITRATE-DEHYDRATASE-RXN: 2-METHYLCITRATE-DEHYDRATASE-RXN | (2S,3S)-2-methylcitrate <=> cis-2-methylaconitate + H2O | CCO-CYTOSOL | 4.2.1.79 | SFUM_RS00895 | -
RXN-11860: S-adenosyl-L-methionine:tRNA (cytidine34/5-carboxymethylaminomethyluridine34-2'-O)-methyltransferase | S-adenosyl-L-methionine + a cytidine34 in tRNA => a 2'-O-methylcytidine34 in tRNA + S-adenosyl-L-homocysteine + H+ | CCO-CYTOSOL | 2.1.1.207 | SFUM_RS08725 | -
RXN-11865: S-adenosyl-L-methionine:tRNA (cytidine34/5-carboxymethylaminomethyluridine34-2'-O)-methyltransferase | S-adenosyl-L-methionine + a 5-carboxymethylaminomethyluridine34 in tRNALeu => a 5-carboxymethylaminomethyl-2'-O-methyluridine34 in tRNALeu + S-adenosyl-L-homocysteine + H+ | CCO-CYTOSOL | 2.1.1.207 | SFUM_RS08725 | -
RXN-11591: 16S rRNA (cytosine967-C5)-methyltransferase | S-adenosyl-L-methionine + a cytosine967 in 16S rRNA => a 5-methylcytosine967 in 16S rRNA + S-adenosyl-L-homocysteine + H+ | CCO-CYTOSOL | 2.1.1.176 | SFUM_RS00780 | -
METHIONYL-TRNA-FORMYLTRANSFERASE-RXN: 10-formyltetrahydrofolate:L-methionyl-tRNA N-formyltransferase | an N10-formyl-tetrahydrofolate + an L-methionyl-[initiator tRNAMet] <=> a tetrahydrofolate + an N-formyl-L-methionyl-[initiator tRNAmet] + H+ | CCO-CYTOSOL | 2.1.2.9 | SFUM_RS00770 | -
RXN-16395-CPD-17641/WATER//CPD-17640/CO-A/PROTON.39. | 18-hydroxystearoyl-CoA + H2O => 18-hydroxystearate + coenzyme A + H+ | CCO-CYTOSOL | 3.1.2.2 | (SFUM_RS06340) or (SFUM_RS14705) | -
RXN-16395-CPD-17370/WATER//18-HYDROXYOLEATE/CO-A/PROTON.46. | 18-hydroxyoleoyl-CoA + H2O => 18-hydroxyoleate + coenzyme A + H+ | CCO-CYTOSOL | 3.1.2.2 | (SFUM_RS06340) or (SFUM_RS14705) | -
RXN-16395-CPD-17621/WATER//16-HYDROXYPALMITATE/CO-A/PROTON.49. | 16-hydroxypalmitoyl-CoA + H2O => 16-hydroxypalmitate + coenzyme A + H+ | CCO-CYTOSOL | 3.1.2.2 | (SFUM_RS06340) or (SFUM_RS14705) | -
_4.2.1.61-RXN: 4.2.1.61-RXN | a (3R)-3-hydroxypalmitoyl-[acp] <=> H2O + a trans hexadecenoyl-[acp] | CCO-CYTOSOL | 2.3.1.85, 2.3.1.86, 4.2.1.59 | (SFUM_RS05845) or (SFUM_RS04515) or (SFUM_RS16340) | -
_4.2.1.59-RXN: 4.2.1.59-RXN | a (3R)-3-hydroxyoctanoyl-[acp] <=> a trans oct-2-enoyl-[acp] + H2O | CCO-CYTOSOL | 2.3.1.85, 2.3.1.86, 4.2.1.59 | (SFUM_RS05845) or (SFUM_RS04515) or (SFUM_RS16340) | -
_4.2.1.58-RXN: 4.2.1.58-RXN | a (3R)-3-hydroxybutanoyl-[acp] <=> H2O + a crotonyl-[acp] | CCO-CYTOSOL | 2.3.1.85, 2.3.1.86, 4.2.1.59 | (SFUM_RS05845) or (SFUM_RS04515) or (SFUM_RS16340) | -
_2.7.7.60-RXN: 2.7.7.60-RXN | H+ + 2-C-methyl-D-erythritol 4-phosphate + CTP <=> 4-(cytidine 5'-diphospho)-2-C-methyl-D-erythritol + diphosphate | CCO-CYTOSOL | 2.7.7.60 | SFUM_RS08475 | -
_2.7.1.148-RXN: 2.7.1.148-RXN | 4-(cytidine 5'-diphospho)-2-C-methyl-D-erythritol + ATP <=> H+ + 2-phospho-4-(cytidine 5'-diphospho)-2-C-methyl-D-erythritol + ADP | CCO-CYTOSOL | 2.7.1.148 | SFUM_RS18880 | -
RXN-19236 | a [protein]-L-glutamine + serotonin => a [protein] N6-[(5-hydroxy-1H-indol-3-yl)ethyl]-L-glutamine + ammonium | CCO-CYTOSOL | 2.3.2.13 | SFUM_RS07975 | -
_2-HALOACID-DEHALOGENASE-RXN: 2-HALOACID-DEHALOGENASE-RXN | an (S)-2-haloacid + H2O => an (R)-2-hydroxyacid + a halide anion + H+ | CCO-CYTOSOL | 3.8.1.2, 3.8.1.10 | (SFUM_RS10730) or (SFUM_RS21950) or (SFUM_RS16590) or (SFUM_RS17465) or (SFUM_RS18070) or (SFUM_RS03110) or (SFUM_RS04130) or (SFUM_RS04550) or (SFUM_RS21620) | -
_2.7.8.6-RXN: 2.7.8.6-RXN | UDP-alpha-D-galactose + di-trans,octa-cis-undecaprenyl phosphate <=> alpha-D-galactosyl-diphosphoundecaprenol + UMP | CCO-CYTOSOL | 2.7.8.6 | SFUM_RS21425 | -
RXN-6264: (R,S)-2-haloacid dehalogenase (configuration-inverting) | an (R)-2-haloacid + H2O => an (S)-2-hydroxyacid + a halide anion + H+ | CCO-CYTOSOL | 3.8.1.9, 3.8.1.10 | (SFUM_RS10730) or (SFUM_RS21950) or (SFUM_RS16590) or (SFUM_RS17465) or (SFUM_RS18070) or (SFUM_RS03110) or (SFUM_RS04130) or (SFUM_RS04550) or (SFUM_RS21620) | -
RXN-6263: (S)-2-haloacid dehalogenase (configuration-retaining) | an (R)-2-haloacid + H2O => an (R)-2-hydroxyacid + a halide anion + H+ | CCO-CYTOSOL | 3.8.1.11 | (SFUM_RS10730) or (SFUM_RS21950) or (SFUM_RS16590) or (SFUM_RS17465) or (SFUM_RS18070) or (SFUM_RS03110) or (SFUM_RS04130) or (SFUM_RS04550) or (SFUM_RS21620) | -
_5.3.3.10-RXN: 5.3.3.10-RXN | 5-carboxymethyl-2-hydroxymuconate => (3E,5R)-5-carboxy-2-oxohept-3-enedioate | CCO-CYTOSOL | 5.3.3.10 | SFUM_RS04870 | -
_3.8.1.11-RXN: 3.8.1.11-RXN | an (S)-2-haloacid + H2O => an (S)-2-hydroxyacid + a halide anion + H+ | CCO-CYTOSOL | 3.8.1.11 | (SFUM_RS10730) or (SFUM_RS21950) or (SFUM_RS16590) or (SFUM_RS17465) or (SFUM_RS18070) or (SFUM_RS03110) or (SFUM_RS04130) or (SFUM_RS04550) or (SFUM_RS21620) | -
ARYLESTERASE-RXN: A-esterase | a phenyl acetate + H2O => a phenol + acetate + H+ | CCO-CYTOSOL | 3.1.1.2 | SFUM_RS07910 | -
GLUTACONATE-COA-TRANSFERASE-RXN: (E)-Glutaconate CoA-transferase | acetyl-CoA + (E)-glutaconate <=> acetate + (E)-glutaconyl-CoA | CCO-CYTOSOL | 2.8.3.12 | (SFUM_RS19280) or (SFUM_RS04205) or (SFUM_RS04210) or (SFUM_RS05905) | -
CITLY-RXN: Citrate oxaloacetate-lyase ((pro-3S)-CH2COO- -->acetate) | citrate <=> acetate + oxaloacetate | CCO-CYTOSOL | 4.1.3.6 | SFUM_RS13260 | -
_4.1.1.32-RXN: 4.1.1.32-RXN | oxaloacetate + GTP <=> CO2 + phosphoenolpyruvate + GDP | CCO-CYTOSOL | 4.1.1.32 | SFUM_RS04670 | -
RXN-14207 | phosphoenolpyruvate + dGDP + H+ => pyruvate + dGTP | CCO-CYTOSOL | 2.7.1.40 | (SFUM_RS07645) or (SFUM_RS15345) | -
PYFLAVOXRE-RXN: pyruvate:flavodoxin oxidoreductase | pyruvate + coenzyme A + an oxidized flavodoxin + H+ <=> acetyl-CoA + CO2 + a reduced flavodoxin | CCO-CYTOSOL | 1.2.7.1 | (SFUM_RS14500) or (SFUM_RS00090) or (SFUM_RS00615) or (SFUM_RS21005) or (SFUM_RS02805) or (SFUM_RS00610) or (SFUM_RS02800) or (SFUM_RS14485) | -
RXN0-6948 | L-methionine + acetyl-CoA => N-acetyl-L-methionine + coenzyme A + H+ | CCO-CYTOSOL | 2.3.1.1 | SFUM_RS06265 | -
_2.6.1.37-RXN: 2.6.1.37-RXN | pyruvate + (2-aminoethyl)phosphonate <=> L-alanine + phosphonoacetaldehyde | CCO-CYTOSOL | 2.6.1.37 | SFUM_RS15030 | -
RXN-14192 | phosphoenolpyruvate + dADP + H+ => pyruvate + dATP | CCO-CYTOSOL | 2.7.1.40 | (SFUM_RS07645) or (SFUM_RS15345) | -
RXN-14290 | dATP + 2 hydroxyl radical => 2-hydroxy-dATP + H2O | CCO-CYTOSOL | - | - | -
RXN-14117 | phosphoenolpyruvate + GDP + H+ => pyruvate + GTP | CCO-CYTOSOL | 2.7.1.40 | (SFUM_RS07645) or (SFUM_RS15345) | -
RXN-17354 | phosphoenolpyruvate + a [PTS enzyme I]-L-histidine => pyruvate + a [PTS enzyme I]-Npi-phospho-L-histidine | CCO-CYTOSOL | - | SFUM_RS04015 | -
RXN-17355 | a [PTS enzyme I]-Npi-phospho-L-histidine + an [HPr]-L-histidine => a [PTS enzyme I]-L-histidine + an [HPr protein]-Npi-phospho-L-histidine | CCO-CYTOSOL | - | SFUM_RS04015 | -
_2.7.3.9-RXN: 2.7.3.9-RXN | phosphoenolpyruvate + an [HPr]-L-histidine => pyruvate + an [HPr protein]-Npi-phospho-L-histidine | CCO-CYTOSOL | 2.7.3.9 | SFUM_RS04015 | -
_2PGADEHYDRAT-RXN: 2PGADEHYDRAT-RXN | 2-phospho-D-glycerate <=> phosphoenolpyruvate + H2O | CCO-CYTOSOL | 4.2.1.11 | SFUM_RS00410 | -
_2.5.1.19-RXN: 2.5.1.19-RXN | shikimate 3-phosphate + phosphoenolpyruvate <=> 5-enolpyruvoyl-shikimate 3-phosphate + phosphate | CCO-CYTOSOL | 2.5.1.19 | SFUM_RS14100 | -
RXN-12459: S-adenosyl-L-methionine:tRNA (guanine9-N1)-methyltransferase | S-adenosyl-L-methionine + a guanine9 in tRNA => an N1-methylguanine9 in tRNA + S-adenosyl-L-homocysteine + H+ | CCO-CYTOSOL | 2.1.1.221 | (SFUM_RS15550) or (SFUM_RS15760) | -
RXN-12458: MJ0883 (gene name) | S-adenosyl-L-methionine + a guanine37 in tRNA => an N1-methylguanine37 in tRNA + S-adenosyl-L-homocysteine + H+ | CCO-CYTOSOL | 2.1.1.228 | (SFUM_RS15550) or (SFUM_RS15760) | -
RXN-17920 | NAD+ + a [DNA ligase]-L-lysine => a [DNA ligase]-N6-(5'-adenylyl)-L-lysine + beta-nicotinamide D-ribonucleotide + 2 H+ | CCO-CYTOSOL | - | SFUM_RS07410 | -
_2.7.7.1-RXN: 2.7.7.1-RXN | H+ + beta-nicotinamide D-ribonucleotide + ATP <=> NAD+ + diphosphate | CCO-CYTOSOL | 2.7.7.1 | SFUM_RS17085 | -
AMINOCYL-TRNA-HYDROLASE-RXN: N-substituted aminoacyl transfer RNA hydrolase | H2O + an N-modified aminoacyl-[tRNA] => an uncharged tRNA + an N-modified amino acid + H+ | CCO-CYTOSOL | 3.1.1.29 | (SFUM_RS11950) or (SFUM_RS18900) | -
RXN0-4401 | NADH + H2O <=> AMP + reduced beta-nicotinamide D-ribonucleotide + 2 H+ | CCO-CYTOSOL | 3.6.1.22 | SFUM_RS07330 | -
RXN-18210 | 3-ethylmalate + NAD+ <=> 3-ethyl-2-oxosuccinate + NADH + H+ | CCO-CYTOSOL | - | (SFUM_RS15495) or (SFUM_RS15705) | -
RXN-18211 | 3-ethyl-2-oxosuccinate + H+ => 2-oxovalerate + CO2 | CCO-CYTOSOL | - | - | -
RXN-17784 | an oxidized electron-transfer flavoprotein + cis-vaccenoyl-CoA + H+ => (2E,11Z)-octadecenoyl-CoA + a reduced electron-transfer flavoprotein | CCO-CYTOSOL | 1.3.8.- | (SFUM_RS19065) or (SFUM_RS20280) or (SFUM_RS07130) or (SFUM_RS07280) | -
RXN-11811 | ammonia + H+ <=> ammonium | CCO-CYTOSOL | - | - | -
RXN-13158: 3-isopropylmalate dehydrogenase | (2R,3S)-3-isopropylmalate + NAD+ => 4-methyl-2-oxopentanoate + CO2 + NADH | CCO-CYTOSOL | 1.1.1.85 | (SFUM_RS15495) or (SFUM_RS15705) | -
RXN-11588: 23S rRNA (guanosine2251-2'-O)-methyltransferase | S-adenosyl-L-methionine + guanosine2251 in 23S rRNA => 2-O-methylguanosine2251 in 23S rRNA + S-adenosyl-L-homocysteine + H+ | CCO-CYTOSOL | 2.1.1.185 | SFUM_RS18770 | -
RXN-13163: 3-isopropylmalate dehydratase | (2R,3S)-3-isopropylmalate <=> (2S)-2-isopropylmalate | CCO-CYTOSOL | 4.2.1.33 | (SFUM_RS15695) or (SFUM_RS15485) or (SFUM_RS15700) or (SFUM_RS15490) | -
RXN-18392 | 2-dehydro-3-deoxy-D-octonate <=> 3-deoxy-alpha-D-manno-2-octulosonate | CCO-CYTOSOL | - | - | -
ACYLCOADEHYDROG-RXN-CPD-9965/ETF-Oxidized/PROTON//CPD-14928/ETF-Reduced.52. | icosanoyl-CoA + an oxidized electron-transfer flavoprotein + H+ => phytenoyl-CoA + a reduced electron-transfer flavoprotein | CCO-CYTOSOL | 1.3.8.- | (SFUM_RS19065) or (SFUM_RS20280) or (SFUM_RS07130) or (SFUM_RS07280) | -
COA-DISULFIDE-REDUCTASE-NADH-RXN: CoA:NAD+ oxidoreductase | 2 coenzyme A + NADP+ <=> CoA-disulfide + NADPH + H+ | CCO-CYTOSOL | 1.8.1.14 | SFUM_RS07260 | -
RXN0-5359: rxn07846 | 2 GTP <=> cyclic di-3',5'-guanylate + 2 diphosphate | CCO-CYTOSOL | 2.7.7.65 | (SFUM_RS14620) or (SFUM_RS18570) | -
RXN-14503-CPD-15377//BETA-D-XYLOSE.25. | aldehydo-D-xylose <=> beta-D-xylopyranose | CCO-CYTOSOL | - | - | -
XYLISOM-RXN-BETA-D-XYLOSE//D-XYLULOSE.26. | beta-D-xylopyranose <=> D-xylulose | CCO-CYTOSOL | 5.3.1.5 | SFUM_RS17075 | -
XYLISOM-RXN-XYLOSE//D-XYLULOSE.19. | alpha-D-xylopyranose <=> D-xylulose | CCO-CYTOSOL | 5.3.1.5 | SFUM_RS17075 | -
RXN-14503-CPD-15377//XYLOSE.18. | aldehydo-D-xylose <=> alpha-D-xylopyranose | CCO-CYTOSOL | - | - | -
RXN-14503 | aldehydo-D-xylose <=> D-xylopyranose | CCO-CYTOSOL | - | - | -
RXN-18031 | carbonic acid <=> hydrogencarbonate + H+ | CCO-CYTOSOL | - | - | -
RXN-18032 | hydrogencarbonate <=> carbonate + H+ | CCO-CYTOSOL | - | - | -
RXN-7001-ADENOSINE/ARSENATE//ADENINE/RIBOSE-1-ARSENATE.46. | adenosine + arsenate <=> adenine + ribose-1-arsenate | CCO-CYTOSOL | 2.4.2.1 | SFUM_RS15360 | -
RXN-15139 | adenine + 2 hydroxyl radical => isoguanine + H2O | CCO-CYTOSOL | - | - | -
RXN-7001-INOSINE/ARSENATE//HYPOXANTHINE/RIBOSE-1-ARSENATE.49. | inosine + arsenate <=> hypoxanthine + ribose-1-arsenate | CCO-CYTOSOL | 2.4.2.1 | SFUM_RS15360 | -
RXN-7001-GUANOSINE/ARSENATE//GUANINE/RIBOSE-1-ARSENATE.46. | guanosine + arsenate <=> guanine + ribose-1-arsenate | CCO-CYTOSOL | 2.4.2.1 | SFUM_RS15360 | -
RXN-13191 | magnesium-protoporphyrin IX 13-monomethyl ester + 3 NADPH + 2 H+ + 3 oxygen => 3,8-divinyl protochlorophyllide a + 3 NADP+ + 5 H2O | CCO-CYTOSOL | 1.14.13.81 | SFUM_RS04705 | -
RXN-17753 | carbamoyl phosphate => cyanate + phosphate + H+ | CCO-CYTOSOL | - | - | -
_1.8.1.4-RXN: 1.8.1.4-RXN | a [lipoyl-carrier protein] N6-dihydrolipoyl-L-lysine + NAD+ => a [lipoyl-carrier protein]-N6-lipoyl-L-lysine + NADH + H+ | CCO-CYTOSOL | 1.8.1.4 | (SFUM_RS13720) or (SFUM_RS18330) | -
_2OXOGLUTARATEDEH-RXN: 2OXOGLUTARATEDEH-RXN | 2-oxoglutarate + coenzyme A + NAD+ <=> succinyl-CoA + CO2 + NADH | CCO-CYTOSOL | - | SFUM_RS18320 | -
_3-OXOACID-COA-TRANSFERASE-RXN: 3-OXOACID-COA-TRANSFERASE-RXN | succinyl-CoA + a 3-oxo acid <=> succinate + a 3-oxoacyl-CoA | CCO-CYTOSOL | 2.8.3.5 | (SFUM_RS11850) or (SFUM_RS20290) or (SFUM_RS06060) or (SFUM_RS11845) | -
RXN-18602: O-succinylhomoserine lyase (methanethiol) | O-succinyl-L-homoserine + methanethiol <=> L-methionine + succinate + H+ | CCO-CYTOSOL | 2.5.1.48 | SFUM_RS13840 | -
RXN1G-469-R-3-hydroxybehenoyl-ACPs/NADP//3-oxo-behenoyl-ACPs/NADPH/PROTON.64. | a 3-oxo-behenoyl-[acp] + NADPH + H+ => a (3R)-3-hydroxybehenoyl-[acp] + NADP+ | CCO-CYTOSOL | 1.1.1.100 | (SFUM_RS05845) or (SFUM_RS04515) or (SFUM_RS07145) | -
RXN-16420: Knallgas reaction | 2 H2 + oxygen <=> 2 H2O | CCO-CYTOSOL | 1.12.99.6 | SFUM_RS15315 | -
RXN-13443-CPD-14423/NADPH/PROTON//CPD-14424/NADP.39. | 3-oxo-docosapentaenoyl-CoA + NADPH + H+ => (5Z,8Z,11Z,14Z,17Z)-3R-hydroxy-docosapentaenoyl-CoA + NADP+ | CCO-CYTOSOL | 1.1.1.330 | SFUM_RS07145 | -
RXN-13443-CPD-14423/NADH/PROTON//CPD-14424/NAD.37. | 3-oxo-docosapentaenoyl-CoA + NADH + H+ => (5Z,8Z,11Z,14Z,17Z)-3R-hydroxy-docosapentaenoyl-CoA + NAD+ | CCO-CYTOSOL | 1.1.1.330 | SFUM_RS07145 | -
_3-HYDROXYISOBUTYRATE-DEHYDROGENASE-RXN: 3-HYDROXYISOBUTYRATE-DEHYDROGENASE-RXN | (S)-3-hydroxy-isobutanoate + NAD+ <=> H+ + NADH + (S)-methylmalonate-semialdehyde | CCO-CYTOSOL | 1.1.1.31 | SFUM_RS15260 | -
RXN-14056 | (R)-methylmalonate-semialdehyde <=> (S)-methylmalonate-semialdehyde | CCO-CYTOSOL | - | - | -
RXN-12994-CPD-14419/NADP//CPD-14422/NADPH/PROTON.39. | 3-oxo-icosatrienoyl-CoA + NADPH + H+ => 3R-hydroxy-icosatrienoyl-CoA + NADP+ | CCO-CYTOSOL | 1.1.1.330 | SFUM_RS07145 | -
RXN-12994-CPD-14419/NAD//CPD-14422/NADH/PROTON.37. | 3-oxo-icosatrienoyl-CoA + NADH + H+ => 3R-hydroxy-icosatrienoyl-CoA + NAD+ | CCO-CYTOSOL | 1.1.1.330 | SFUM_RS07145 | -
_2.1.1.77-RXN: 2.1.1.77-RXN | S-adenosyl-L-methionine + a [protein]-L-beta-isoaspartate => S-adenosyl-L-homocysteine + a protein L-beta-isoaspartate alpha-methyl ester | CCO-CYTOSOL | 2.1.1.77 | (SFUM_RS11285) or (SFUM_RS12810) or (SFUM_RS14860) | -
RXN0-5223-CPD-2183/ATP//CPDQT-520/ADP/PROTON.35. | 1-oleoyl-2-palmitoyl-phosphatidylglycerol + ATP => phosphatidylglycerophosphate (1-octadecenoyl(9Z), 2-palmitoyl) + ADP + H+ | CCO-CYTOSOL | 2.7.1.- | (SFUM_RS18025) or (SFUM_RS18030) | -
DNA-CYTOSINE-5--METHYLTRANSFERASE-RXN: DNA (cytosine-5-)-methyltransferase | S-adenosyl-L-methionine + a cytosine in DNA => a 5-methylcytosine in DNA + S-adenosyl-L-homocysteine + H+ | CCO-CYTOSOL | 2.1.1.37 | (SFUM_RS19870) or (SFUM_RS22420) or (SFUM_RS14515) | -
RXN1G-157-R-3-hydroxybehenoyl-ACPs/NADP//3-oxo-behenoyl-ACPs/NADPH/PROTON.64. | a 3-oxo-behenoyl-[acp] + NADPH + H+ => a (3R)-3-hydroxybehenoyl-[acp] + NADP+ | CCO-CYTOSOL | 1.1.1.100 | (SFUM_RS05845) or (SFUM_RS04515) or (SFUM_RS07145) | -
_6.3.2.10-RXN: 6.3.2.10-RXN | UDP-N-acetyl-alpha-D-muramoyl-L-alanyl-gamma-D-glutamyl-L-lysine + D-alanyl-D-alanine + ATP => H+ + UDP-N-acetyl-alpha-D-muramoyl-L-alanyl-gamma-D-glutamyl-L-lysyl-D-alanyl-D-alanine + phosphate + ADP | CCO-CYTOSOL | 6.3.2.10 | SFUM_RS17905 | -
_1.8.98.1-RXN: 1.8.98.1-RXN | CoB-CoM heterodisulfide + dihydromethanophenazine => coenzyme B + coenzyme M + methanophenazine | CCO-CYTOSOL | 1.8.98.1 | (SFUM_RS11120) or (SFUM_RS15405) or (SFUM_RS15615) or (SFUM_RS16200) or (SFUM_RS18245) or (SFUM_RS20405) or (SFUM_RS04255) or (SFUM_RS05465) or (SFUM_RS06120) or (SFUM_RS06150) or (SFUM_RS06165) or (SFUM_RS06710) or (SFUM_RS09275) or (SFUM_RS09300) or (SFUM_RS09305) or (SFUM_RS09325) or (SFUM_RS10200) or (SFUM_RS10220) or (SFUM_RS10235) or (SFUM_RS04250) | -
RXN-11638: 16S rRNA (cytosine1402-N4)-methyltransferase | S-adenosyl-L-methionine + a cytidine1402 in 16S rRNA => S-adenosyl-L-homocysteine + an N4-methylcytidine1402 in 16S rRNA + H+ | CCO-CYTOSOL | 2.1.1.199 | SFUM_RS17885 | -
_2.8.1.5-RXN: 2.8.1.5-RXN | thiosulfate + dithioerythritol <=> sulfite + 4,5-cis-dihydroxy-1,2-dithiacyclohexane + hydrogen sulfide + H+ | CCO-CYTOSOL | 2.8.1.5 | SFUM_RS06865 | -
RXN-8315 | H+ + sulfite <=> hydrogensulfite | CCO-CYTOSOL | - | - | -
_5.4.99.17-RXN: 5.4.99.17-RXN | squalene <=> hop-22(29)-ene | CCO-CYTOSOL | 5.4.99.17 | (SFUM_RS10300) or (SFUM_RS14175) | -
_1.2.99.7-RXN-CPD-665/FAD/WATER//PROPIONATE/FADH2.36.: 1.2.99.7-RXN-CPD-665/FAD/WATER//PROPIONATE/FADH2.36. | 1-propanal + FAD + H2O => propanoate + FADH2 | CCO-CYTOSOL | 1.2.99.7 | SFUM_RS06820 | -
_1.2.99.7-RXN-METHYL-GLYOXAL/FAD/WATER//PYRUVATE/FADH2.41.: 1.2.99.7-RXN-METHYL-GLYOXAL/FAD/WATER//PYRUVATE/FADH2.41. | methylglyoxal + FAD + H2O => pyruvate + FADH2 | CCO-CYTOSOL | 1.2.99.7 | SFUM_RS06820 | -
_1.2.99.7-RXN-CPD-12708/FAD/WATER//CPD-12709/FADH2.37.: 1.2.99.7-RXN-CPD-12708/FAD/WATER//CPD-12709/FADH2.37. | fluoroacetaldehyde + FAD + H2O => fluoroacetate + FADH2 | CCO-CYTOSOL | 1.2.99.7 | SFUM_RS06820 | -
_1.2.99.7-RXN-CPD-7880/FAD/WATER//DODECANOATE/FADH2.38.: 1.2.99.7-RXN-CPD-7880/FAD/WATER//DODECANOATE/FADH2.38. | dodecanal + FAD + H2O => laurate + FADH2 | CCO-CYTOSOL | 1.2.99.7 | SFUM_RS06820 | -
_1.2.99.7-RXN-CPD-14926/FAD/WATER//CPD-14927/FADH2.37.: 1.2.99.7-RXN-CPD-14926/FAD/WATER//CPD-14927/FADH2.37. | phytenal + FAD + H2O => phytenate + FADH2 | CCO-CYTOSOL | 1.2.99.7 | SFUM_RS06820 | -
_1.2.99.7-RXN-CPD-8490/FAD/WATER//CPD-3617/FADH2.35.: 1.2.99.7-RXN-CPD-8490/FAD/WATER//CPD-3617/FADH2.35. | decanal + FAD + H2O => decanoate + FADH2 | CCO-CYTOSOL | 1.2.99.7 | SFUM_RS06820 | -
_1.2.99.7-RXN-CPD-371/FAD/WATER//CPD-195/FADH2.33.: 1.2.99.7-RXN-CPD-371/FAD/WATER//CPD-195/FADH2.33. | 1-octanal + FAD + H2O => octanoate + FADH2 | CCO-CYTOSOL | 1.2.99.7 | SFUM_RS06820 | -
_1.2.99.7-RXN-ACETALD/FAD/WATER//ACET/FADH2.30.: 1.2.99.7-RXN-ACETALD/FAD/WATER//ACET/FADH2.30. | acetaldehyde + FAD + H2O => acetate + FADH2 | CCO-CYTOSOL | 1.2.99.7 | SFUM_RS06820 | -
_1.2.99.7-RXN-GLYCERALD/FAD/WATER//GLYCERATE/FADH2.37.: 1.2.99.7-RXN-GLYCERALD/FAD/WATER//GLYCERATE/FADH2.37. | D-glyceraldehyde + FAD + H2O => D-glycerate + FADH2 | CCO-CYTOSOL | 1.2.99.7 | SFUM_RS06820 | -
HYDROXYPYRUVATE-REDUCTASE-RXN-GLYCERATE/NADP//OH-PYR/NADPH/PROTON.36. | D-glycerate + NADP+ <=> hydroxypyruvate + NADPH + H+ | CCO-CYTOSOL | 1.1.1.81 | SFUM_RS20195 | -
_1.2.99.7-RXN-BUTANAL/FAD/WATER//BUTYRIC_ACID/FADH2.38.: 1.2.99.7-RXN-BUTANAL/FAD/WATER//BUTYRIC_ACID/FADH2.38. | butan-1-al + FAD + H2O => butanoate + FADH2 | CCO-CYTOSOL | 1.2.99.7 | SFUM_RS06820 | -
_2.8.3.9-RXN: 2.8.3.9-RXN | butanoyl-CoA + acetoacetate <=> butanoate + acetoacetyl-CoA | CCO-CYTOSOL | 2.8.3.9 | SFUM_RS11850 | -
ACYLCOASYN-RXN-BUTYRIC_ACID/ATP/CO-A//BUTYRYL-COA/AMP/PPI.43. | butanoate + ATP + coenzyme A => butanoyl-CoA + AMP + diphosphate | CCO-CYTOSOL | 6.2.1.3 | (SFUM_RS00580) or (SFUM_RS01520) or (SFUM_RS10175) | -
ACYL-COA-HYDROLASE-RXN-BUTYRYL-COA/WATER//BUTYRIC_ACID/CO-A/PROTON.44. | butanoyl-CoA + H2O => butanoate + coenzyme A + H+ | CCO-CYTOSOL | 3.1.2.20 | (SFUM_RS14705) or (SFUM_RS06340) | -
_1.2.99.7-RXN-PHENYLACETALDEHYDE/FAD/WATER//PHENYLACETATE/FADH2.50.: 1.2.99.7-RXN-PHENYLACETALDEHYDE/FAD/WATER//PHENYLACETATE/FADH2.50. | phenylacetaldehyde + FAD + H2O => phenylacetate + FADH2 | CCO-CYTOSOL | 1.2.99.7 | SFUM_RS06820 | -
_3-DEHYDROQUINATE-DEHYDRATASE-RXN: 3-DEHYDROQUINATE-DEHYDRATASE-RXN | 3-dehydroquinate <=> H2O + 3-dehydroshikimate | CCO-CYTOSOL | 4.2.1.10 | SFUM_RS14110 | -
_1.6.99.5-RXN-NADH/CPD-9612/PROTON//NAD/CPD-15301.36.: 1.6.99.5-RXN-NADH/CPD-9612/PROTON//NAD/CPD-15301.36. | NADH + caldariellaquinone + H+ <=> NAD+ + caldariellaquinol | CCO-CYTOSOL | 1.6.5.11 | (SFUM_RS21720) or (SFUM_RS01070) or (SFUM_RS01075) or (SFUM_RS01080) or (SFUM_RS04390) or (SFUM_RS10000) or (SFUM_RS10005) or (SFUM_RS10010) or (SFUM_RS10040) or (SFUM_RS10115) or (SFUM_RS14010) or (SFUM_RS14060) | -
_1.6.99.5-RXN-NADH/UBIQUINONE-9/PROTON//NAD/CPD-9957.39.: 1.6.99.5-RXN-NADH/UBIQUINONE-9/PROTON//NAD/CPD-9957.39. | NADH + ubiquinone-9 + H+ <=> NAD+ + ubiquinol-9 | CCO-CYTOSOL | 1.6.5.11 | (SFUM_RS21720) or (SFUM_RS01070) or (SFUM_RS01075) or (SFUM_RS01080) or (SFUM_RS04390) or (SFUM_RS10000) or (SFUM_RS10005) or (SFUM_RS10010) or (SFUM_RS10040) or (SFUM_RS10115) or (SFUM_RS14010) or (SFUM_RS14060) | -
GLYC3PDEHYDROGBIOSYN-RXN-GLYCEROL-3P/NADP//DIHYDROXY-ACETONE-PHOSPHATE/NADPH/PROTON.59. | glycerone phosphate + NADPH + H+ => sn-glycerol 3-phosphate + NADP+ | CCO-CYTOSOL | 1.1.1.94 | SFUM_RS13950 | -
RXN-14264 | isovaleryl-CoA + FAD + H+ <=> 3-methylcrotonyl-CoA + FADH2 | CCO-CYTOSOL | 1.3.8.4 | SFUM_RS06580 | -
_3.4.24.32-RXN-C6/WATER//CPD-15797/CPD0-1085.30.: 3.4.24.32-RXN-C6/WATER//CPD-15797/CPD0-1085.30. | ditrans,octacis-undecaprenyldiphospho-[(N-acetyl-beta-D-glucosaminyl)-(1,4)-]-N-acetyl-alpha-D-muramoyl-L-alanyl-gamma-D-glutamyl-meso-2,6-diaminopimeloyl-D-alanyl-D-alanine + H2O => ditrans,octacis-undecaprenyldiphospho-N-acetyl-(N-acetylglucosaminyl)muramate + L-alanyl-gamma-D-glutamyl-meso-2,6-diaminopimeloyl-D-alanyl-D-alanine | CCO-CYTOSOL | 3.4.24.32, 3.5.1.28 | SFUM_RS21345 | -
RXN-16938 | a peptidoglycan dimer with pentapeptide stems (meso-diaminopimelate containing) + H2O => a peptidoglycan dimer with pentapeptide stem (meso-diaminopimelate containing) + L-alanyl-gamma-D-glutamyl-meso-2,6-diaminopimeloyl-D-alanyl-D-alanine | CCO-IN | 3.5.1.28 | - | -
RXN-14267 | N-acetyl-alpha-D-muramoyl-L-alanine(1-) + H2O => N-acetyl-D-muramate + L-alanine | CCO-CYTOSOL | 3.5.1.28 | SFUM_RS21345 | -
NADPH-DEHYDROGENASE-FLAVIN-RXN: reduced-riboflavin:NADP+ oxidoreductase | reduced riboflavin + NADP+ <=> 2 H+ + riboflavin + NADPH | CCO-CYTOSOL | 1.5.1.30 | SFUM_RS17785 | -
_2.1.1.64-RXN: 2.1.1.64-RXN | S-adenosyl-L-methionine + 3-demethylubiquinol-9 => H+ + ubiquinol-9 + S-adenosyl-L-homocysteine | CCO-CYTOSOL | 2.1.1.64 | SFUM_RS17690 | -
RXN-12508: 2-(alpha-hydroxyethyl)-TPP:[dihydrolipoyllysine-residue acetyltransferase]-lipoyllysine acetyltransferase | 2-(alpha-hydroxyethyl)thiamine diphosphate + a [pyruvate dehydrogenase E2 protein] N6-lipoyl-L-lysine => a [pyruvate dehydrogenase E2 protein] N6-S-acetyldihydrolipoyl-L-lysine + thiamine diphosphate | CCO-CYTOSOL | - | (SFUM_RS02295) or (SFUM_RS13735) | -
_2.7.1.156-RXN-ITP/ADENOSYLCOBINAMIDE//ADENOSYLCOBINAMIDE-P/IDP/PROTON.56.: 2.7.1.156-RXN-ITP/ADENOSYLCOBINAMIDE//ADENOSYLCOBINAMIDE-P/IDP/PROTON.56. | ITP + adenosylcobinamide => adenosyl-cobinamide phosphate + IDP + H+ | CCO-CYTOSOL | 2.7.1.156 | SFUM_RS13525 | -
ACYL-COA-HYDROLASE-RXN-CPD-10267/WATER//CPD-3617/CO-A/PROTON.38. | decanoyl-CoA + H2O => decanoate + coenzyme A + H+ | CCO-CYTOSOL | 3.1.2.20 | (SFUM_RS14705) or (SFUM_RS06340) | -
ACYL-COA-HYDROLASE-RXN-CPD-17641/WATER//CPD-17640/CO-A/PROTON.39. | 18-hydroxystearoyl-CoA + H2O => 18-hydroxystearate + coenzyme A + H+ | CCO-CYTOSOL | 3.1.2.20 | (SFUM_RS14705) or (SFUM_RS06340) | -
ACYL-COA-HYDROLASE-RXN-CPD-17370/WATER//18-HYDROXYOLEATE/CO-A/PROTON.46. | 18-hydroxyoleoyl-CoA + H2O => 18-hydroxyoleate + coenzyme A + H+ | CCO-CYTOSOL | 3.1.2.20 | (SFUM_RS14705) or (SFUM_RS06340) | -
ACYL-COA-HYDROLASE-RXN-CPD-196/WATER//CPD-195/CO-A/PROTON.35. | octanoyl-CoA + H2O => octanoate + coenzyme A + H+ | CCO-CYTOSOL | 3.1.2.20 | (SFUM_RS14705) or (SFUM_RS06340) | -
ACYL-COA-HYDROLASE-RXN-CPD-17624/WATER//OCTADEC-9-ENE-118-DIOIC-ACID/CO-A/PROTON.58. | omega-carboxy-(9Z)-octadec-9-enoyl-CoA + H2O => alpha,omega-9Z-octadecenedioate + coenzyme A + H+ | CCO-CYTOSOL | 3.1.2.20 | (SFUM_RS14705) or (SFUM_RS06340) | -
ACYL-COA-HYDROLASE-RXN-CPD-17638/WATER//CPD-17637/CO-A/PROTON.39. | 7-hydroxylauroyl-CoA + H2O => 7-hydroxylaurate + coenzyme A + H+ | CCO-CYTOSOL | 3.1.2.20 | (SFUM_RS14705) or (SFUM_RS06340) | -
ACYL-COA-HYDROLASE-RXN-CPD-17621/WATER//16-HYDROXYPALMITATE/CO-A/PROTON.49. | 16-hydroxypalmitoyl-CoA + H2O => 16-hydroxypalmitate + coenzyme A + H+ | CCO-CYTOSOL | 3.1.2.20 | (SFUM_RS14705) or (SFUM_RS06340) | -
RNA-3-PHOSPHATE-CYCLASE-RXN: RNA cyclase | an [RNA]-3'-ribonucleoside-3'-phosphate + ATP => an [RNA]-3'-ribunucleoside-2',3'-cyclophosphate + diphosphate + AMP | CCO-CYTOSOL | 6.5.1.4 | SFUM_RS13150 | -
RXN-15952 | an [RNA]-3'-ribunucleoside-2',3'-cyclophosphate + H2O => an RNA 2'-terminal-phosphate + H+ | CCO-CYTOSOL | 3.1.4.58 | SFUM_RS13070 | -
RXN-11633: 16S rRNA (adenine1518-N6/adenine1519-N6)-dimethyltransferase | 4 S-adenosyl-L-methionine + adenine1518/adenine1519 in 16S rRNA => N6-dimethyladenine1518/N6-dimethyladenine1519in 16S rRNA + 4 S-adenosyl-L-homocysteine + 4 H+ | CCO-CYTOSOL | 2.1.1.182 | SFUM_RS17115 | -
RXN-12626-CPD-13227/WATER//CHITOBIOSE/N-ACETYL-D-GLUCOSAMINE.51. | N,N',N''-triacetylchitotriose + H2O => N,N'-diacetylchitobiose + N-acetyl-beta-D-glucosamine | CCO-CYTOSOL | 3.2.1.52 | SFUM_RS13040 | -
RXN-12625-CHITOBIOSE/WATER//N-ACETYL-D-GLUCOSAMINE.41. | N,N'-diacetylchitobiose + H2O => 2 N-acetyl-beta-D-glucosamine | CCO-CYTOSOL | 3.2.1.52 | SFUM_RS13040 | -
_3.2.1.52-RXN: 3.2.1.52-RXN | an N-acetyl-beta-D-hexosaminide + H2O => an N-acetyl-beta-D-hexosamine + an alcohol | CCO-CYTOSOL | 3.2.1.52 | SFUM_RS13040 | -
_3PGAREARR-RXN: 3PGAREARR-RXN | 2-phospho-D-glycerate <=> 3-phospho-D-glycerate | CCO-CYTOSOL | 5.4.2.12 | (SFUM_RS06345) or (SFUM_RS12465) | -
RXN-15510 | a [protein]-Npi-phospho-L-histidine + 2-phospho-D-glycerate <=> a [protein]-L-histidine + 2,3-diphospho-D-glycerate | CCO-CYTOSOL | - | (SFUM_RS06345) or (SFUM_RS12465) | -
RXN-8001: L-Histidinol:NAD+ oxidoreductase | histidinol + 2 NAD+ + H2O => L-histidine + 2 NADH + 3 H+ | CCO-CYTOSOL | 1.1.1.23 | SFUM_RS17050 | -
_1.7.2.2-RXN-NITRITE/Reduced-cytochromes-c2/PROTON//AMMONIUM/Oxidized-cytochromes-c2/WATER.78.: 1.7.2.2-RXN-NITRITE/Reduced-cytochromes-c2/PROTON//AMMONIUM/Oxidized-cytochromes-c2/WATER.78. | nitrite + 6 a reduced cytochrome c2 + 8 H+ => ammonium + 6 an oxidized cytochrome c2 + 2 H2O | CCO-OUT | 1.7.2.2 | - | -
_1.7.2.2-RXN-NITRITE/a-reduced-NrfB-protein/PROTON//AMMONIUM/an-oxidized-NrfB-protein/WATER.79.: 1.7.2.2-RXN-NITRITE/a-reduced-NrfB-protein/PROTON//AMMONIUM/an-oxidized-NrfB-protein/WATER.79. | nitrite + 6 a reduced [NrfB protein] + 8 H+ => ammonium + 6 an oxidized [NrfB protein] + 2 H2O | CCO-OUT | 1.7.2.2 | - | -